poly(glycerol phosphate) wall teichoic acid biosynthesis in an organism or community that the file does not name
Subsystem of ec042 (PaulineGHG/aucomana), a genome-scale metabolic model of an organism or community that the file does not name. It holds 3 reactions and 3 genes.

reaction | equation | compartment | EC | gene rule | PMID
2.7.7.39-RXN: putative glycerol-3-phosphate cytidylyltransferase | sn-glycerol 3-phosphate + CTP + H+ -> CDP-glycerol + diphosphate | cytosol | - | EC042_0259 | -
GLCNACPTRANS-RXN: undecaprenyl-phosphate alpha-N-acetylglucosaminyltransferase | UDP-N-acetyl-α-D-glucosamine + di-trans,octa-cis-undecaprenyl phosphate -> α-D-GlcNAc-PP-Und + UMP | cytosol | - | EC042_4161 | -
UDPGLCNACEPIM-RXN: UDP-N-acetyl-D-glucosamine 2-epimerase | UDP-N-acetyl-α-D-glucosamine <-> UDP-N-acetyl-α-D-mannosamine | cytosol | - | EC042_4163 | -

Genes: EC042_0259, EC042_4161, EC042_4163